Biosynthesis of cofactors - Hydrogenophaga sp. PBC (part 2 of 2)
KEGG pathway hyb01240
Organism: Hydrogenophaga sp. PBC (Prokaryotes > Bacteria > Betaproteobacteria > Hydrogenophaga)
The steps and any description are KEGG's general ones. This genome's genes are matched to them by orthology.

Pimeloyl-ACP biosynthesis, BioC-BioH pathway, malonyl-ACP => pimeloyl-ACP (module M00572, partly present)
2. Malonyl-[acp] methyl ester => 3-Ketoglutaryl-[acp] methyl ester. Malonyl-[acp] methyl ester + Malonyl-[acyl-carrier protein] <=> 3-Ketoglutaryl-[acp] methyl ester + CO2 + Acyl-carrier protein (R10115, EC 2.3.1.179, 2.3.1.41). Catalysed by 3-oxoacyl-[acyl-carrier-protein] synthase I: Q5W_08390; 3-oxoacyl-[acyl-carrier-protein] synthase II: Q5W_08335, Q5W_14965.
3. 3-Ketoglutaryl-[acp] methyl ester => 3-Hydroxyglutaryl-[acp] methyl ester. 3-Ketoglutaryl-[acp] methyl ester + NADPH + H+ <=> 3-Hydroxyglutaryl-[acp] methyl ester + NADP+ (R10116, EC 1.1.1.100). Catalysed by 3-oxoacyl-[acyl-carrier protein] reductase: Q5W_03365, Q5W_05685, Q5W_06045, fabG (Q5W_08055), Q5W_08405, Q5W_11625, fabG (Q5W_14975), Q5W_19790, Q5W_19825.
4. 3-Hydroxyglutaryl-[acp] methyl ester => Enoylglutaryl-[acp] methyl ester. 3-Hydroxyglutaryl-[acp] methyl ester <=> Enoylglutaryl-[acp] methyl ester + H2O (R10117, EC 4.2.1.59). Catalysed by 3-hydroxyacyl-[acyl-carrier-protein] dehydratase: Q5W_08355, Q5W_12000.
5. Enoylglutaryl-[acp] methyl ester => Glutaryl-[acp] methyl ester. Enoylglutaryl-[acp] methyl ester + NADPH + H+ <=> Glutaryl-[acp] methyl ester + NADP+ (R10118, EC 1.3.1.10). Catalysed by enoyl-[acyl-carrier protein] reductase I: Q5W_23250.
6. Glutaryl-[acp] methyl ester => 3-Ketopimeloyl-[acp] methyl ester. Glutaryl-[acp] methyl ester + Malonyl-[acyl-carrier protein] <=> 3-Ketopimeloyl-[acp] methyl ester + CO2 + Acyl-carrier protein (R10119, EC 2.3.1.179, 2.3.1.41). Catalysed by 3-oxoacyl-[acyl-carrier-protein] synthase I: Q5W_08390; 3-oxoacyl-[acyl-carrier-protein] synthase II: Q5W_08335, Q5W_14965.
7. 3-Ketopimeloyl-[acp] methyl ester => 3-Hydroxypimeloyl-[acp] methyl ester. 3-Ketopimeloyl-[acp] methyl ester + NADPH + H+ <=> 3-Hydroxypimeloyl-[acp] methyl ester + NADP+ (R10120, EC 1.1.1.100). Catalysed by 3-oxoacyl-[acyl-carrier protein] reductase: Q5W_03365, Q5W_05685, Q5W_06045, fabG, Q5W_08405, Q5W_11625, Q5W_19790, Q5W_19825.
8. 3-Hydroxypimeloyl-[acp] methyl ester => Enoylpimeloyl-[acp] methyl ester. 3-Hydroxypimeloyl-[acp] methyl ester <=> Enoylpimeloyl-[acp] methyl ester + H2O (R10121, EC 4.2.1.59). Catalysed by 3-hydroxyacyl-[acyl-carrier-protein] dehydratase: Q5W_08355, Q5W_12000.
9. Enoylpimeloyl-[acp] methyl ester => Pimeloyl-[acyl-carrier protein] methyl ester. Enoylpimeloyl-[acp] methyl ester + NADPH + H+ <=> Pimeloyl-[acyl-carrier protein] methyl ester + NADP+ (R10122, EC 1.3.1.10). Catalysed by enoyl-[acyl-carrier protein] reductase I: Q5W_23250.
10. Pimeloyl-[acyl-carrier protein] methyl ester => Pimeloyl-[acyl-carrier protein]. Reaction R09725. No gene is listed for this step.

NAD biosynthesis, tryptophan => quinolinate => NAD (module M00912, partly present)
1. L-Tryptophan => L-Formylkynurenine. L-Tryptophan + Oxygen <=> L-Formylkynurenine (R00678, EC 1.13.11.11). Catalysed by tryptophan 2,3-dioxygenase: Q5W_14505.
2. L-Formylkynurenine => L-Kynurenine. L-Formylkynurenine + H2O <=> Formate + L-Kynurenine (R01959, EC 3.5.1.9). Catalysed by arylformamidase: Q5W_05085; arylformamidase: Q5W_14495.
3. L-Kynurenine => 3-Hydroxy-L-kynurenine. Reaction R01960. No gene is listed for this step.
4. 3-Hydroxy-L-kynurenine => 3-Hydroxyanthranilate. 3-Hydroxy-L-kynurenine + H2O <=> 3-Hydroxyanthranilate + L-Alanine (R02668, EC 3.7.1.3). Catalysed by kynureninase: Q5W_14500.
5. 3-Hydroxyanthranilate => 2-Amino-3-carboxymuconate semialdehyde. Reaction R02665. No gene is listed for this step.
6. 2-Amino-3-carboxymuconate semialdehyde => Quinolinate. Quinolinate + H2O <=> 2-Amino-3-carboxymuconate semialdehyde (R04293). Non-enzymatic.
7. Quinolinate => Nicotinate D-ribonucleotide. Reaction R03348 (Q5W_16460), as in step 3 of module M00115.
8. Nicotinate D-ribonucleotide => Deamino-NAD+. Reaction R03005 (Q5W_11025), as in step 4 of module M00115.
9. Deamino-NAD+ => NAD+. Reaction R00189 (Q5W_03265), as in step 5 of module M00115. Alternatively: Reaction R00257 (Q5W_12950), as in step 5 of module M00115.

De novo pyrimidine biosynthesis, glutamine (+ PRPP) => UMP (module M00051, partly present)
1. L-Glutamine => Carbamoyl phosphate. 2 ATP + L-Glutamine + HCO3- + H2O <=> 2 ADP + Orthophosphate + L-Glutamate + Carbamoyl phosphate (R00575, EC 6.3.5.5). Catalysed by carbamoyl-phosphate synthase large subunit: Q5W_11965; carbamoyl-phosphate synthase small subunit: Q5W_11975.
2. Carbamoyl phosphate => N-Carbamoyl-L-aspartate. Carbamoyl phosphate + L-Aspartate <=> Orthophosphate + N-Carbamoyl-L-aspartate (R01397, EC 2.1.3.2). Catalysed by aspartate carbamoyltransferase catalytic subunit: Q5W_16055.
3. N-Carbamoyl-L-aspartate => (S)-Dihydroorotate. (S)-Dihydroorotate + H2O <=> N-Carbamoyl-L-aspartate (R01993, EC 3.5.2.3). Catalysed by dihydroorotase: Q5W_16045, Q5W_16775.
4. (S)-Dihydroorotate => Orotate. (S)-Dihydroorotate + Quinone <=> Orotate + Hydroquinone (R01868, EC 1.3.5.2). Catalysed by dihydroorotate dehydrogenase: Q5W_07790.
5. Orotate + 5-Phospho-alpha-D-ribose 1-diphosphate => Orotidine 5'-phosphate. Orotidine 5'-phosphate + Diphosphate <=> Orotate + 5-Phospho-alpha-D-ribose 1-diphosphate (R01870, EC 2.4.2.10). Catalysed by orotate phosphoribosyltransferase: Q5W_21600.
6. Orotidine 5'-phosphate => UMP. Orotidine 5'-phosphate <=> UMP + CO2 (R00965, EC 4.1.1.23). Catalysed by orotidine-5'-phosphate decarboxylase: Q5W_19020.

Ubiquinone biosynthesis, prokaryotes, chorismate (+ polyprenyl-PP) => ubiquinol (module M00117, partly present)
1. Chorismate <=> 4-Hydroxybenzoate. 4-Hydroxybenzoate + Pyruvate <=> Chorismate (R01302, EC 4.1.3.40). Catalysed by chorismate lyase / 3-hydroxybenzoate synthase: Q5W_08420.
2. 4-Hydroxybenzoate + all-trans-Polyprenyl diphosphate => 4-Hydroxy-3-polyprenylbenzoate. all-trans-Polyprenyl diphosphate + 4-Hydroxybenzoate <=> 4-Hydroxy-3-polyprenylbenzoate + Diphosphate (R05000, EC 2.5.1.39). Catalysed by 4-hydroxybenzoate polyprenyltransferase: Q5W_18480.
3. 4-Hydroxy-3-polyprenylbenzoate => 2-Polyprenylphenol. Reaction R04985. No gene is listed for this step.
4. 2-Polyprenylphenol => 2-Polyprenyl-6-hydroxyphenol. Reaction R08768. No gene is listed for this step.
5. 2-Polyprenyl-6-hydroxyphenol => 2-Polyprenyl-6-methoxyphenol. 2-Polyprenyl-6-hydroxyphenol + S-Adenosyl-L-methionine <=> 2-Polyprenyl-6-methoxyphenol + S-Adenosyl-L-homocysteine (R08769, EC 2.1.1.222). Catalysed by 2-polyprenyl-6-hydroxyphenyl methylase / 3-demethylubiquinone-9 3-methyltransferase: Q5W_06500.
6. 2-Polyprenyl-6-methoxyphenol => 2-Methoxy-6-all-trans-polyprenyl-1,4-benzoquinol. Reaction R12658. No gene is listed for this step.
7. 2-Methoxy-6-all-trans-polyprenyl-1,4-benzoquinol => 5-Methoxy-2-methyl-3-(all-trans-polyprenyl)benzene-1,4-diol. S-Adenosyl-L-methionine + 2-Methoxy-6-all-trans-polyprenyl-1,4-benzoquinol <=> S-Adenosyl-L-homocysteine + 5-Methoxy-2-methyl-3-(all-trans-polyprenyl)benzene-1,4-diol (R09737, EC 2.1.1.201). Catalysed by demethylmenaquinone methyltransferase / 2-methoxy-6-polyprenyl-1,4-benzoquinol methylase: Q5W_02570, Q5W_24320.
8. 5-Methoxy-2-methyl-3-(all-trans-polyprenyl)benzene-1,4-diol => 3-Demethylubiquinol. 5-Methoxy-2-methyl-3-(all-trans-polyprenyl)benzene-1,4-diol + Reduced acceptor + Oxygen <=> 3-Demethylubiquinol + Acceptor + H2O (R12067, EC 1.14.99.60). Catalysed by 3-demethoxyubiquinol 3-hydroxylase: Q5W_02020.
9. 3-Demethylubiquinol => Ubiquinol. S-Adenosyl-L-methionine + 3-Demethylubiquinol <=> S-Adenosyl-L-homocysteine + Ubiquinol (R12657, EC 2.1.1.64). Catalysed by 2-polyprenyl-6-hydroxyphenyl methylase / 3-demethylubiquinone-9 3-methyltransferase: Q5W_06500.

Pyridoxal phosphate biosynthesis, erythrose-4P => pyridoxal-P (module M00124, partly present)
1. D-Erythrose 4-phosphate <=> 4-Phospho-D-erythronate. Reaction R01825. No gene is listed for this step.
2. 4-Phospho-D-erythronate <=> 2-Oxo-3-hydroxy-4-phosphobutanoate. Reaction R04210. No gene is listed for this step.
3. 2-Oxo-3-hydroxy-4-phosphobutanoate <=> O-Phospho-4-hydroxy-L-threonine. O-Phospho-4-hydroxy-L-threonine + 2-Oxoglutarate <=> 2-Oxo-3-hydroxy-4-phosphobutanoate + L-Glutamate (R05085, EC 2.6.1.52). Catalysed by phosphoserine aminotransferase: Q5W_06485.
4. O-Phospho-4-hydroxy-L-threonine => 2-Amino-3-oxo-4-phosphonooxybutyrate. O-Phospho-4-hydroxy-L-threonine + NAD+ <=> 2-Amino-3-oxo-4-phosphonooxybutyrate + NADH + H+ (R05681, EC 1.1.1.262). Catalysed by 4-hydroxythreonine-4-phosphate dehydrogenase: Q5W_02355.
5. 2-Amino-3-oxo-4-phosphonooxybutyrate => 3-Amino-2-oxopropyl phosphate. 2-Amino-3-oxo-4-phosphonooxybutyrate <=> 3-Amino-2-oxopropyl phosphate + CO2 (R07406, EC 1.1.1.262). Catalysed by 4-hydroxythreonine-4-phosphate dehydrogenase: Q5W_02355.
6. 3-Amino-2-oxopropyl phosphate => Pyridoxine phosphate. 3-Amino-2-oxopropyl phosphate + 1-Deoxy-D-xylulose 5-phosphate <=> Pyridoxine phosphate + Orthophosphate + 2 H2O (R05838, EC 2.6.99.2). Catalysed by pyridoxine 5-phosphate synthase: Q5W_14810.
7. Pyridoxine phosphate => Pyridoxal phosphate. Pyridoxine phosphate + Oxygen <=> Hydrogen peroxide + Pyridoxal phosphate (R00278, EC 1.4.3.5). Catalysed by pyridoxamine 5'-phosphate oxidase: Q5W_14415.

Thiamine biosynthesis, prokaryotes, AIR (+ DXP/glycine) => TMP/TPP (module M00895, partly present)
1. Sulfur-carrier protein => Adenylyl-[sulfur-carrier protein]. Reaction R07459. No gene is listed for this step.
2. Adenylyl-[sulfur-carrier protein] => Thiocarboxy-[sulfur-carrier protein]. Reaction R07461. No gene is listed for this step.
3. New starting compound: Glycine => Iminoglycine. Glycine + Oxygen <=> Iminoglycine + Hydrogen peroxide (R07463, EC 1.4.3.19). Catalysed by glycine oxidase: Q5W_03425.
4. 1-Deoxy-D-xylulose 5-phosphate + Iminoglycine + Thiocarboxy-[sulfur-carrier protein] => 2-[(2R,5Z)-2-Carboxy-4-methylthiazol-5(2H)-ylidene]ethyl phosphate. 1-Deoxy-D-xylulose 5-phosphate + Iminoglycine + Thiocarboxy-[sulfur-carrier protein] <=> 2-[(2R,5Z)-2-Carboxy-4-methylthiazol-5(2H)-ylidene]ethyl phosphate + Sulfur-carrier protein + 2 H2O (R10247, EC 2.8.1.10). Catalysed by thiazole synthase: Q5W_03415.
5. 2-[(2R,5Z)-2-Carboxy-4-methylthiazol-5(2H)-ylidene]ethyl phosphate => 2-(2-Carboxy-4-methylthiazol-5-yl)ethyl phosphate. Reaction R09977. No gene is listed for this step.
6. New starting compound: Aminoimidazole ribotide => 4-Amino-2-methyl-5-(phosphooxymethyl)pyrimidine. Aminoimidazole ribotide + S-Adenosyl-L-methionine <=> 4-Amino-2-methyl-5-(phosphooxymethyl)pyrimidine + 5'-Deoxyadenosine + L-Methionine + Formate + CO (R03472, EC 4.1.99.17). Catalysed by phosphomethylpyrimidine synthase: Q5W_03430.
7. 4-Amino-2-methyl-5-(phosphooxymethyl)pyrimidine => 4-Amino-5-hydroxymethyl-2-methylpyrimidine diphosphate. ATP + 4-Amino-2-methyl-5-(phosphooxymethyl)pyrimidine <=> ADP + 4-Amino-5-hydroxymethyl-2-methylpyrimidine diphosphate (R04509, EC 2.7.4.7). Catalysed by hydroxymethylpyrimidine/phosphomethylpyrimidine kinase: Q5W_16105, Q5W_17750.
8. 4-Amino-5-hydroxymethyl-2-methylpyrimidine diphosphate + 2-(2-Carboxy-4-methylthiazol-5-yl)ethyl phosphate => Thiamin monophosphate. Reaction R10712. No gene is listed for this step.
9. Thiamin monophosphate => Thiamin diphosphate. ATP + Thiamin monophosphate <=> ADP + Thiamin diphosphate (R00617, EC 2.7.4.16). Catalysed by thiamine-monophosphate kinase: Q5W_21055.

C1-unit interconversion, prokaryotes (module M00140, partly present)
1. Tetrahydrofolate => 5,10-Methylenetetrahydrofolate. 5,10-Methylenetetrahydrofolate + Glycine + H2O <=> Tetrahydrofolate + L-Serine (R00945, EC 2.1.2.1). Catalysed by glycine hydroxymethyltransferase: glyA (Q5W_07325).
2. 5,10-Methylenetetrahydrofolate <=> 5,10-Methenyltetrahydrofolate. 5,10-Methylenetetrahydrofolate + NADP+ <=> 5,10-Methenyltetrahydrofolate + NADPH (R01220, EC 1.5.1.5). Catalysed by methylenetetrahydrofolate dehydrogenase (NADP+) / methenyltetrahydrofolate cyclohydrolase: Q5W_11930.
3. 5,10-Methenyltetrahydrofolate <=> 10-Formyltetrahydrofolate. 5,10-Methenyltetrahydrofolate + H2O <=> 10-Formyltetrahydrofolate + H+ (R01655, EC 3.5.4.9). Catalysed by methylenetetrahydrofolate dehydrogenase (NADP+) / methenyltetrahydrofolate cyclohydrolase: Q5W_11930.
4. 10-Formyltetrahydrofolate => Tetrahydrofolate. Reaction R00943. No gene is listed for this step.

Further reactions
  Uroporphyrinogen III => Precorrin 2. 2 S-Adenosyl-L-methionine + Uroporphyrinogen III <=> 2 S-Adenosyl-L-homocysteine + Precorrin 2 (R03194, EC 2.1.1.107). Catalysed by uroporphyrin-III C-methyltransferase: Q5W_13695; uroporphyrin-III C-methyltransferase: Q5W_03185.
  Sirohydrochlorin => Cobalt-sirohydrochlorin. Sirohydrochlorin + Cobalt ion <=> Cobalt-sirohydrochlorin + 2 H+ (R05807, EC 4.99.1.3). Catalysed by sirohydrochlorin cobaltochelatase: Q5W_12655.
  1,4-Dihydroxy-2-naphthoyl-CoA => 1,4-Dihydroxy-2-naphthoate. 1,4-Dihydroxy-2-naphthoyl-CoA + H2O <=> 1,4-Dihydroxy-2-naphthoate + CoA (R07262, EC 3.1.2.28). Catalysed by 1,4-dihydroxy-2-naphthoyl-CoA hydrolase: Q5W_22220.
  Demethylmenaquinol => Menaquinol. Demethylmenaquinol + S-Adenosyl-L-methionine <=> Menaquinol + S-Adenosyl-L-homocysteine (R09736, EC 2.1.1.163). Catalysed by demethylmenaquinone methyltransferase / 2-methoxy-6-polyprenyl-1,4-benzoquinol methylase: Q5W_02570, Q5W_24320.
  Coproporphyrin III => Fe-coproporphyrin III. Fe-coproporphyrin III + 2 H+ <=> Coproporphyrin III + Fe2+ (R11329, EC 4.99.1.9). Catalysed by protoporphyrin/coproporphyrin ferrochelatase: Q5W_07495.
  D-Glucose 1-phosphate => UDP-glucose. UTP + D-Glucose 1-phosphate <=> Diphosphate + UDP-glucose (R00289, EC 2.7.7.9). Catalysed by UTP--glucose-1-phosphate uridylyltransferase: Q5W_15015.
  UDP-glucose => UDP-glucuronate. UDP-glucose + H2O + 2 NAD+ <=> UDP-glucuronate + 2 NADH + 2 H+ (R00286, EC 1.1.1.22). Catalysed by UDPglucose 6-dehydrogenase: Q5W_11650.
  Dethiobiotin => Biotin. Dethiobiotin + Sulfur donor + 2 S-Adenosyl-L-methionine + 2 e- + 2 H+ <=> Biotin + 2 L-Methionine + 2 5'-Deoxyadenosine (R01078, EC 2.8.1.6). Catalysed by biotin synthase: Q5W_08825.
  3-Aminopropanal => beta-Alanine. 3-Aminopropanal + NAD+ + H2O <=> beta-Alanine + NADH + H+ (R00904, EC 1.2.1.3). Catalysed by aldehyde dehydrogenase (NAD+): Q5W_08060.
  Phylloquinone => Phylloquinol. Phylloquinone + NADH + H+ <=> Phylloquinol + NAD+ (R03816, EC 1.6.5.2). Catalysed by NAD(P)H dehydrogenase (quinone): Q5W_20175, Q5W_23480; NAD(P)H dehydrogenase (quinone): Q5W_07195, Q5W_24390.
  Heme => Heme O. Heme + H2O + trans,trans-Farnesyl diphosphate <=> Heme O + Diphosphate (R07411, EC 2.5.1.141). Catalysed by heme o synthase: Q5W_15850.
  Heme O => Heme A. Heme O + H2O + 2 Acceptor <=> Heme A + 2 Reduced acceptor (R07412, EC 1.17.99.9). Catalysed by heme a synthase: Q5W_15855.
  GTP => 7,8-Dihydroneopterin 3'-triphosphate. GTP + H2O <=> 7,8-Dihydroneopterin 3'-triphosphate + Formate (R00424, EC 3.5.4.16). Catalysed by GTP cyclohydrolase IA: Q5W_16550.
  Menaquinone => Menaquinol. Menaquinone + H+ + NADH <=> Menaquinol + NAD+ (R02964, EC 1.6.5.2). Catalysed by NAD(P)H dehydrogenase (quinone): Q5W_20175, Q5W_23480; NAD(P)H dehydrogenase (quinone): Q5W_07195, Q5W_24390.
  NAD+ => NADP+. ATP + NAD+ <=> ADP + NADP+ (R00104, EC 2.7.1.23). Catalysed by NAD+ kinase: Q5W_15495.
  Dihydrofolate <=> Folate. Dihydrofolate + NAD+ <=> Folate + NADH + H+ (R02235, EC 1.5.1.3). Catalysed by dihydrofolate reductase: Q5W_06670.
  Folate => Tetrahydrofolate. Tetrahydrofolate + 2 NAD+ <=> Folate + 2 NADH + 2 H+ (R00937, EC 1.5.1.3). Catalysed by dihydrofolate reductase: Q5W_06670.
  Tetrahydrofolate <=> THF-L-glutamate. ATP + Tetrahydrofolate + L-Glutamate <=> ADP + Orthophosphate + THF-L-glutamate (R00942, EC 6.3.2.17). Catalysed by dihydrofolate synthase / folylpolyglutamate synthase: Q5W_03850.
  Folate => Tetrahydrofolate. Tetrahydrofolate + 2 NADP+ <=> Folate + 2 NADPH + 2 H+ (R00940, EC 1.5.1.3). Catalysed by dihydrofolate reductase: Q5W_06670.
  Dihydrofolate <=> Folate. Dihydrofolate + NADP+ <=> Folate + NADPH + H+ (R02236, EC 1.5.1.3). Catalysed by dihydrofolate reductase: Q5W_06670.
  UDP-glucuronate <=> UDP-D-galacturonate (R01385, EC 5.1.3.6). Catalysed by UDP-glucuronate 4-epimerase: Q5W_03215.
  4-Amino-5-hydroxymethyl-2-methylpyrimidine => 4-Amino-2-methyl-5-(phosphooxymethyl)pyrimidine. ATP + 4-Amino-5-hydroxymethyl-2-methylpyrimidine <=> ADP + 4-Amino-2-methyl-5-(phosphooxymethyl)pyrimidine (R03471, EC 2.7.1.49). Catalysed by hydroxymethylpyrimidine/phosphomethylpyrimidine kinase: Q5W_16105, Q5W_17750.
  Enzyme N6-(dihydrolipoyl)lysine <=> Enzyme N6-(lipoyl)lysine. Enzyme N6-(dihydrolipoyl)lysine + NAD+ <=> Enzyme N6-(lipoyl)lysine + NADH + H+ (R07618, EC 1.8.1.4). Catalysed by dihydrolipoyl dehydrogenase: Q5W_11820, Q5W_11905.
  L-Methionine => S-Adenosyl-L-methionine. Orthophosphate + Diphosphate + S-Adenosyl-L-methionine <=> ATP + L-Methionine + H2O (R00177, EC 2.5.1.6). Catalysed by S-adenosylmethionine synthetase: Q5W_02105.
  Nicotinate => Nicotinate D-ribonucleotide. Nicotinate D-ribonucleotide + Diphosphate + ADP + Orthophosphate <=> Nicotinate + 5-Phospho-alpha-D-ribose 1-diphosphate + ATP + H2O + H+ (R01724, EC 6.3.4.21). Catalysed by nicotinate phosphoribosyltransferase: Q5W_22635.
  Cob(I)alamin => Cobamide coenzyme. ATP + Cob(I)alamin <=> Triphosphate + Cobamide coenzyme (R01492, EC 2.5.1.17). Catalysed by cob(I)alamin adenosyltransferase: Q5W_22230; cob(I)alamin adenosyltransferase: Q5W_08810.
  3-(4-Hydroxyphenyl)pyruvate => Homogentisate. 3-(4-Hydroxyphenyl)pyruvate + Oxygen <=> Homogentisate + CO2 (R02521, EC 1.13.11.27). Catalysed by 4-hydroxyphenylpyruvate dioxygenase: Q5W_01300.
  L-Cysteine => [Enzyme]-S-sulfanylcysteine. [Enzyme]-cysteine + L-Cysteine <=> [Enzyme]-S-sulfanylcysteine + L-Alanine (R07460, EC 2.8.1.7). Catalysed by cysteine desulfurase: Q5W_13375.
  Octanoic acid => [Lipoyl-carrier protein E2]-N6-octanoyl-L-lysine. ATP + Octanoic acid + Lipoyl-carrier protein E2 <=> [Lipoyl-carrier protein E2]-N6-octanoyl-L-lysine + AMP + Diphosphate (R12429, EC 6.3.1.20). Catalysed by lipoate---protein ligase: Q5W_01070.
  7,8-Dihydrobiopterin => Tetrahydrobiopterin. Tetrahydrobiopterin + NADP+ <=> 7,8-Dihydrobiopterin + NADPH + H+ (R11765, EC 1.5.1.3). Catalysed by dihydrofolate reductase: Q5W_06670.
  THF-polyglutamate <=> THF-polyglutamate. ATP + THF-polyglutamate(n) + L-Glutamate <=> ADP + Orthophosphate + THF-polyglutamate(n+1) (R04241, EC 6.3.2.17). Catalysed by dihydrofolate synthase / folylpolyglutamate synthase: Q5W_03850.

Modules complete in this genome
  Riboflavin biosynthesis, plants and bacteria, GTP => riboflavin/FMN/FAD (M00125)
  Tetrahydrofolate biosynthesis, GTP => THF (M00126)
  Adenine ribonucleotide biosynthesis, IMP => ADP,ATP (M00049)
  Pyrimidine ribonucleotide biosynthesis, UMP => UDP/UTP,CDP/CTP (M00052)
  NAD biosynthesis, aspartate => quinolinate => NAD (M00115)
  Glutathione biosynthesis, glutamate => glutathione (M00118)
  Pantothenate biosynthesis, valine/L-aspartate => pantothenate (M00119)
  Coenzyme A biosynthesis, pantothenate => CoA (M00120)
  Heme biosynthesis, plants and bacteria, glutamate => heme (M00121)
  Cobalamin biosynthesis, cobyrinate a,c-diamide => cobalamin (M00122)
  Lipoic acid biosynthesis, plants and bacteria, octanoyl-ACP => dihydrolipoyl-E2/H (M00881)
  Molybdenum cofactor biosynthesis, GTP => molybdenum cofactor (M00880)
